One subsystem of KBase model GCF_000063505.1, a genome-scale metabolic model of Synechococcus sp. WH 7803: 3 reactions and 1 gene.
The model file names no subsystems; reactions are grouped by the subsystem or pathway that their identifiers have in BiGG, VMH, KEGG or MetaCyc, so a group may be only a fragment of its pathway.

1. L-aspartate 1-carboxy-lyase (beta-alanine-forming), EC 4.1.1.11, 4.1.1.15
   L-Aspartate + H+ -> CO2 + beta-Alanine  (cytosol)

2. 3-aminopropanal:NAD+ oxidoreductase, EC 1.2.1.-, 1.2.1.19, 1.2.1.3
   NADH + 2 H+ + beta-Alanine <-> H2O + NAD + 3-Aminopropanal  (cytosol)
   Genes: SYNWH7803_RS02735

3. (R)-Pantoate:beta-alanine ligase (AMP-forming), EC 6.3.2.1
   ATP + beta-Alanine + Pantoate -> PPi + AMP + 2 H+ + PAN  (cytosol)

Subsystem: beta-Alanine metabolism